EMBL GEMs Terriglobus roseus DSM 18391: Glycine and Serine Metabolism
Organism: Terriglobus roseus DSM 18391
9 reactions and 10 genes.
The model file names no subsystems; reactions are grouped by the subsystem or pathway that their identifiers have in BiGG, VMH, KEGG or MetaCyc, so a group may be only a fragment of its pathway.

1. Alanine glyoxylate aminotransferase  irreversible (AGTi), EC 2.6.1.44
   L-Alanine + Glyoxylate ⇌ Glycine + Pyruvate  (cytosol)
   Genes: WP_014784422.1

2. Glycine hydroxymethyltransferase, reversible (GHMT2r), EC 2.1.2.1
   L-Serine + 5,6,7,8-Tetrahydrofolate ⇌ Glycine + H2O + 5,10-Methylenetetrahydrofolate  (cytosol)
   Genes: WP_014784149.1

3. Glycine C-acetyltransferase (GLYAT), EC 2.3.1.37
   Acetyl-CoA + Glycine ⇌ L-2-Amino-3-oxobutanoate + CoA  (cytosol)

4. D-serine dehydrogenase (DSERDHr)
   NADP+ + D-Serine ⇌ 2-Aminomalonate semialdehyde + H+ + NADPH  (cytosol)
   Genes: WP_014784835.1

5. L-serine dehydrogenase (LSERDHr), EC 1.1.1.276
   NADP+ + L-Serine ⇌ 2-Aminomalonate semialdehyde + H+ + NADPH  (cytosol)
   Genes: WP_014784835.1 or WP_014787631.1

6. Glycerate kinase (GLYCK2), EC 2.7.1.31
   ATP + (R)-Glycerate → D-Glycerate 2-phosphate + ADP + H+  (cytosol)
   Genes: WP_014784643.1

7. Phosphoglycerate dehydrogenase (PGCD), EC 1.1.1.95
   3-Phospho-D-glycerate + NAD+ → 3-Phosphohydroxypyruvate + H+ + NADH  (cytosol)
   Genes: WP_014787411.1

8. Phosphoserine transaminase (PSERT), EC 2.6.1.52
   3-Phosphohydroxypyruvate + L-Glutamate → 2-Oxoglutarate + O-Phospho-L-serine  (cytosol)
   Genes: WP_014784304.1

9. L-serine deaminase (SERD_L), EC 4.3.1.19
   L-Serine → Ammonium + Pyruvate  (cytosol)
   Genes: WP_014784556.1 or WP_014786188.1 or WP_014786790.1

Genes: WP_014784422.1, WP_014784835.1, WP_014784149.1, WP_014784643.1, WP_014787631.1, WP_014787411.1, WP_014784304.1, WP_014784556.1, WP_014786188.1, WP_014786790.1